One subsystem of Results_151006_Anaerobic_0.25_iMM904_NADcorrected_1127_FTHFLm_g_m_n_c (tlawrence3/Tasmanian-Devil), a genome-scale metabolic model of Saccharomyces cerevisiae S288C: 5 reactions and 3 genes.
The model file names no subsystems; reactions are grouped by the subsystem or pathway that their identifiers have in BiGG, VMH, KEGG or MetaCyc, so a group may be only a fragment of its pathway.

reaction | equation | compartment | EC | gene rule | PMID
5 formethyltetrahydrofolate cyclo ligase  mitochondrial | 5_Formyltetrahydrofolate => 5 10 Methenyltetrahydrofolate | mitochondrion | 6.3.3.2 | - | -
Formate-tetrahydrofolate ligase | Formate + 5 6 7 8 Tetrahydrofolate => 10_Formyltetrahydrofolate | cytosol | 6.3.4.3 | ADE3 [YGR204W] | -
Methenyltetrahydrofolate cyclohydrolase | 5 10 Methenyltetrahydrofolate <=> 10_Formyltetrahydrofolate | cytosol | 1.5.1.15, 3.5.4.9 | ADE3 [YGR204W] | -
Methylenetetrahydrofolate dehydrogenase (NADP) | 5 10 Methylenetetrahydrofolate => 5 10 Methenyltetrahydrofolate | cytosol | 1.5.1.5 | ADE3 [YGR204W] | -
5 10 methylenetetrahydrofolatereductase  NADPH | 5 10 Methylenetetrahydrofolate => 5_Methyltetrahydrofolate | cytosol | 1.5.1.20 | MET12 [YPL023C] or MET13 [YGL125W] | -

Subsystem: Folate Metabolism